A KEGG organism pathway
Organism: Micropruina glycogenica (Prokaryotes > Bacteria > Actinomycetota > Micropruina) (part 3 of 7)
Genes are placed on KEGG's reference pathway by orthology. The organism may not use every step.

Reaction sequence 40 (genes listed for only part of it):
(5) Cobalt-factor III <=> Cobalt-precorrin 4. S-Adenosyl-L-methionine + Cobalt-factor III + Reduced acceptor <=> S-Adenosyl-L-homocysteine + Cobalt-precorrin 4 + Acceptor (R11580, EC 2.1.1.272). Catalysed by cobalt-precorrin 5A hydrolase / cobalt-factor III methyltransferase / precorrin-3B C17-methyltransferase: MPLG2_3512.
(6) Cobalt-precorrin 4 <=> Cobalt-precorrin 5A. Cobalt-precorrin 4 + S-Adenosyl-L-methionine <=> Cobalt-precorrin 5A + S-Adenosyl-L-homocysteine (R05810, EC 2.1.1.271). Catalysed by precorrin-4/cobalt-precorrin-4 C11-methyltransferase: cbiF (MPLG2_3513).
(7) Cobalt-precorrin 5A <=> Cobalt-precorrin 5B. Cobalt-precorrin 5A + H2O <=> Cobalt-precorrin 5B + Acetaldehyde (R07772, EC 3.7.1.12). Catalysed by cobalt-precorrin 5A hydrolase / cobalt-factor III methyltransferase / precorrin-3B C17-methyltransferase: MPLG2_3512.
(8) Cobalt-precorrin 5B <=> Cobalt-precorrin 6. Reaction R07773. No gene is listed for this step.
(9) Cobalt-precorrin 6 <=> Cobalt-dihydro-precorrin 6. Cobalt-precorrin 6 + NADH + H+ <=> Cobalt-dihydro-precorrin 6 + NAD+ (R05812, EC 1.3.1.106). Catalysed by precorrin-6A/cobalt-precorrin-6A reductase: cobK (MPLG2_3516).
(10) Cobalt-dihydro-precorrin 6 <=> Cobalt-precorrin 7. Cobalt-dihydro-precorrin 6 + S-Adenosyl-L-methionine <=> Cobalt-precorrin 7 + S-Adenosyl-L-homocysteine + CO2 (R07774, EC 2.1.1.196). Catalysed by cobalt-precorrin-6B (C15)-methyltransferase: MPLG2_3526.
(11) Cobalt-precorrin 7 <=> Cobalt-precorrin 8. Reaction R07775. No gene is listed for this step.
(12) Cobalt-precorrin 8 <=> Cobyrinate (R05814, EC 5.4.99.60). Catalysed by precorrin-8X/cobalt-precorrin-8 methylmutase: cobH (MPLG2_3510).
(13) Cobyrinate <=> Cob(II)yrinate a,c diamide. Cobyrinate + 2 L-Glutamine + 2 ATP + 2 H2O <=> Cob(II)yrinate a,c diamide + 2 L-Glutamate + 2 ADP + 2 Orthophosphate (R05815, EC 6.3.5.11). Catalysed by cobyrinic acid a,c-diamide synthase: cobB (MPLG2_3524).

Reaction sequence 41 (genes listed for only part of it):
(1) Cob(II)yrinate a,c diamide <=> Adenosyl cobyrinate a,c diamide. 2 ATP + 2 Cob(II)yrinate a,c diamide + [Reduced NADPH---hemoprotein reductase] <=> 2 Triphosphate + 2 Adenosyl cobyrinate a,c diamide + [Oxidized NADPH---hemoprotein reductase] (R12184, EC 2.5.1.17). Catalysed by cob(I)alamin adenosyltransferase: MPLG2_1140; cob(I)alamin adenosyltransferase: MPLG2_3525.
(2) Adenosyl cobyrinate a,c diamide <=> Adenosyl cobyrinate hexaamide. Adenosyl cobyrinate a,c diamide + 4 L-Glutamine + 4 ATP + 4 H2O <=> Adenosyl cobyrinate hexaamide + 4 L-Glutamate + 4 Orthophosphate + 4 ADP (R05225, EC 6.3.5.10). Catalysed by adenosylcobyric acid synthase: cobQ (MPLG2_3531).
(3) Adenosyl cobyrinate hexaamide <=> Adenosyl cobinamide. ATP + Adenosyl cobyrinate hexaamide + (R)-1-Aminopropan-2-ol <=> ADP + Orthophosphate + Adenosyl cobinamide (R07302, EC 6.3.1.10). Catalysed by adenosylcobinamide-phosphate synthase: cobD (MPLG2_3515).
(4) Adenosyl cobinamide <=> Adenosyl cobinamide phosphate. Adenosyl cobinamide + ATP <=> Adenosyl cobinamide phosphate + ADP (R05221, EC 2.7.1.156). Catalysed by adenosylcobinamide kinase / adenosylcobinamide-phosphate guanylyltransferase: MPLG2_0123. Alternatively: Adenosyl cobinamide + GTP <=> Adenosyl cobinamide phosphate + GDP (R06558, EC 2.7.1.156). Catalysed by adenosylcobinamide kinase / adenosylcobinamide-phosphate guanylyltransferase: MPLG2_0123.
  Alternative to steps 3-4: Adenosyl cobyrinate hexaamide <=> Adenosyl cobinamide phosphate. Adenosyl cobyrinate hexaamide + D-1-Aminopropan-2-ol O-phosphate + ATP <=> Adenosyl cobinamide phosphate + ADP + Orthophosphate (R06529, EC 6.3.1.10). Catalysed by adenosylcobinamide-phosphate synthase: cobD.
(5) Adenosyl cobinamide phosphate <=> Adenosine-GDP-cobinamide. Adenosyl cobinamide phosphate + GTP <=> Adenosine-GDP-cobinamide + Diphosphate (R05222, EC 2.7.7.62). Catalysed by adenosylcobinamide kinase / adenosylcobinamide-phosphate guanylyltransferase: MPLG2_0123.
(6) New starting compound: Dimethylbenzimidazole <=> N1-(5-Phospho-alpha-D-ribosyl)-5,6-dimethylbenzimidazole. Nicotinate D-ribonucleotide + Dimethylbenzimidazole <=> Nicotinate + N1-(5-Phospho-alpha-D-ribosyl)-5,6-dimethylbenzimidazole + H+ (R04148, EC 2.4.2.21). Catalysed by nicotinate-nucleotide--dimethylbenzimidazole phosphoribosyltransferase: cobT (MPLG2_3711).
(7) N1-(5-Phospho-alpha-D-ribosyl)-5,6-dimethylbenzimidazole <=> alpha-Ribazole. Reaction R04594. No gene is listed for this step.
(8) Adenosine-GDP-cobinamide + alpha-Ribazole <=> Cobamide coenzyme. Cobamide coenzyme + GMP <=> Adenosine-GDP-cobinamide + alpha-Ribazole (R05223, EC 2.7.8.26). Catalysed by adenosylcobinamide-GDP ribazoletransferase: cobS (MPLG2_0122).

Reaction sequence 42 (genes listed for only part of it):
(1) Oxaloacetate <=> Phosphoenolpyruvate. GTP + Oxaloacetate <=> GDP + Phosphoenolpyruvate + CO2 (R00431, EC 4.1.1.32). Catalysed by phosphoenolpyruvate carboxykinase (GTP): pckG (MPLG2_2858). Alternatively: ITP + Oxaloacetate <=> IDP + Phosphoenolpyruvate + CO2 (R00726, EC 4.1.1.32). Catalysed by phosphoenolpyruvate carboxykinase (GTP): pckG.
(2) Phosphoenolpyruvate <=> 2-Phospho-D-glycerate. Reaction R00658 (eno), as in step 9 of reaction sequence 6.
(3) 2-Phospho-D-glycerate <=> 3-Phospho-D-glycerate. Reaction R01518 (gpmA), as in step 8 of reaction sequence 6.
(4) 3-Phospho-D-glycerate <=> 3-Phospho-D-glyceroyl phosphate. Reaction R01512 (pgk), as in step 7 of reaction sequence 6.
(5) 3-Phospho-D-glyceroyl phosphate <=> D-Glyceraldehyde 3-phosphate. Reaction R01061 (gapA), as in step 6 of reaction sequence 6.
(6) D-Glyceraldehyde 3-phosphate <=> Glycerone phosphate. Reaction R01015 (tpiA), as in step 5 of reaction sequence 6.
(7) Glycerone phosphate + D-Glyceraldehyde 3-phosphate <=> D-Fructose 1,6-bisphosphate. Reaction R01068 (fda, fba, MPLG2_3851), as in step 4 of reaction sequence 6.
(8) D-Fructose 1,6-bisphosphate <=> D-Fructose 6-phosphate. Reaction R00762. No gene is listed for this step.

Reaction sequence 43 (genes listed for only part of it):
(1) L-Glutamate <=> L-Glutamyl-tRNA(Glu). tRNA(Glu) + L-Glutamate + ATP <=> L-Glutamyl-tRNA(Glu) + Diphosphate + AMP (R05578, EC 6.1.1.17). Catalysed by glutamyl-tRNA synthetase: gltX (MPLG2_0421), gluQ (MPLG2_1730).
(2) L-Glutamyl-tRNA(Glu) <=> (S)-4-Amino-5-oxopentanoate. L-Glutamyl-tRNA(Glu) + NADPH + H+ <=> (S)-4-Amino-5-oxopentanoate + tRNA(Glu) + NADP+ (R04109, EC 1.2.1.70). Catalysed by glutamyl-tRNA reductase: hemA (MPLG2_3325).
(3) (S)-4-Amino-5-oxopentanoate <=> 5-Aminolevulinate. 5-Aminolevulinate <=> (S)-4-Amino-5-oxopentanoate (R02272, EC 5.4.3.8). Catalysed by glutamate-1-semialdehyde 2,1-aminomutase: MPLG2_0092, hemL (MPLG2_1786).
(4) 5-Aminolevulinate <=> Porphobilinogen. 2 5-Aminolevulinate <=> Porphobilinogen + 2 H2O (R00036, EC 4.2.1.24). Catalysed by porphobilinogen synthase: hemB (MPLG2_1785).
(5) Porphobilinogen <=> Hydroxymethylbilane. 4 Porphobilinogen + H2O <=> Hydroxymethylbilane + 4 Ammonia (R00084, EC 2.5.1.61). Catalysed by hydroxymethylbilane synthase: hemC (MPLG2_1784).
(6) Hydroxymethylbilane <=> Uroporphyrinogen III. Reaction R03165. No gene is listed for this step.
(7) Uroporphyrinogen III <=> Coproporphyrinogen III. Uroporphyrinogen III <=> Coproporphyrinogen III + 4 CO2 (R03197, EC 4.1.1.37). Catalysed by uroporphyrinogen decarboxylase: hemE (MPLG2_3326).
(8) Coproporphyrinogen III <=> Protoporphyrinogen IX. Reaction R03220 or R06895. No gene is listed for this step.
(9) Protoporphyrinogen IX <=> Protoporphyrin. Protoporphyrinogen IX + 3 Oxygen <=> Protoporphyrin + 3 Hydrogen peroxide (R03222, EC 1.3.3.4). Catalysed by protoporphyrinogen/coproporphyrinogen III oxidase: MPLG2_3327.
(10) Protoporphyrin <=> Heme. Protoporphyrin + Fe2+ <=> Heme + 2 H+ (R00310, EC 4.98.1.1). Catalysed by protoporphyrin/coproporphyrin ferrochelatase: hemH (MPLG2_3329).

Reaction sequence 44 (genes listed for only part of it):
(1) D-Glyceraldehyde 3-phosphate + Pyruvate <=> 1-Deoxy-D-xylulose 5-phosphate. Pyruvate + D-Glyceraldehyde 3-phosphate <=> 1-Deoxy-D-xylulose 5-phosphate + CO2 (R05636, EC 2.2.1.7). Catalysed by 1-deoxy-D-xylulose-5-phosphate synthase: dxs (MPLG2_1531).
(2) 1-Deoxy-D-xylulose 5-phosphate <=> 2-C-Methyl-D-erythritol 4-phosphate. 2-C-Methyl-D-erythritol 4-phosphate + NADP+ <=> 1-Deoxy-D-xylulose 5-phosphate + NADPH + H+ (R05688, EC 1.1.1.267). Catalysed by 1-deoxy-D-xylulose-5-phosphate reductoisomerase: dxr (MPLG2_1983).
(3) 2-C-Methyl-D-erythritol 4-phosphate <=> 4-(Cytidine 5'-diphospho)-2-C-methyl-D-erythritol. 2-C-Methyl-D-erythritol 4-phosphate + CTP <=> 4-(Cytidine 5'-diphospho)-2-C-methyl-D-erythritol + Diphosphate (R05633, EC 2.7.7.60). Catalysed by 2-C-methyl-D-erythritol 4-phosphate cytidylyltransferase: ispD (MPLG2_3773).
(4) 4-(Cytidine 5'-diphospho)-2-C-methyl-D-erythritol <=> 2-Phospho-4-(cytidine 5'-diphospho)-2-C-methyl-D-erythritol. 4-(Cytidine 5'-diphospho)-2-C-methyl-D-erythritol + ATP <=> 2-Phospho-4-(cytidine 5'-diphospho)-2-C-methyl-D-erythritol + ADP (R05634, EC 2.7.1.148). Catalysed by 4-diphosphocytidyl-2-C-methyl-D-erythritol kinase: ispE (MPLG2_3877).
(5) 2-Phospho-4-(cytidine 5'-diphospho)-2-C-methyl-D-erythritol <=> 2-C-Methyl-D-erythritol 2,4-cyclodiphosphate. 2-Phospho-4-(cytidine 5'-diphospho)-2-C-methyl-D-erythritol <=> 2-C-Methyl-D-erythritol 2,4-cyclodiphosphate + CMP (R05637, EC 4.6.1.12). Catalysed by 2-C-methyl-D-erythritol 2,4-cyclodiphosphate synthase: ispF (MPLG2_3774).
(6) 2-C-Methyl-D-erythritol 2,4-cyclodiphosphate <=> 1-Hydroxy-2-methyl-2-butenyl 4-diphosphate. 2-C-Methyl-D-erythritol 2,4-cyclodiphosphate + 2 Reduced ferredoxin <=> 1-Hydroxy-2-methyl-2-butenyl 4-diphosphate + H2O + 2 Oxidized ferredoxin (R08689, EC 1.17.7.1). Catalysed by (E)-4-hydroxy-3-methylbut-2-enyl-diphosphate synthase: ispG (MPLG2_1979). Alternatively: 1-Hydroxy-2-methyl-2-butenyl 4-diphosphate + H2O + Oxidized flavodoxin <=> 2-C-Methyl-D-erythritol 2,4-cyclodiphosphate + Reduced flavodoxin (R10859, EC 1.17.7.3). Catalysed by (E)-4-hydroxy-3-methylbut-2-enyl-diphosphate synthase: ispG.
(7) 1-Hydroxy-2-methyl-2-butenyl 4-diphosphate <=> Isopentenyl diphosphate. 1-Hydroxy-2-methyl-2-butenyl 4-diphosphate + 2 Reduced ferredoxin + 2 H+ <=> Isopentenyl diphosphate + 2 Oxidized ferredoxin + H2O (R05884, EC 1.17.7.4). Catalysed by 4-hydroxy-3-methylbut-2-en-1-yl diphosphate reductase: ispH (MPLG2_2593).
(8) Isopentenyl diphosphate <=> Dimethylallyl diphosphate. Reaction R01123. No gene is listed for this step.

Reaction sequence 45 (genes listed for only part of it):
(1) Uroporphyrinogen III <=> Precorrin 2. Reaction R03194 (MPLG2_1787), as in step 1 of reaction sequence 40.
(2) Precorrin 2 <=> Precorrin 3A. S-Adenosyl-L-methionine + Precorrin 2 <=> S-Adenosyl-L-homocysteine + Precorrin 3A + H+ (R03948, EC 2.1.1.130). Catalysed by precorrin-2/cobalt-factor-2 C20-methyltransferase: MPLG2_3514.
(3) Precorrin 3A <=> Precorrin 3B. Reaction R05217. No gene is listed for this step.
(4) Precorrin 3B <=> Precorrin 4. S-Adenosyl-L-methionine + Precorrin 3B <=> S-Adenosyl-L-homocysteine + Precorrin 4 (R05180, EC 2.1.1.131). Catalysed by cobalt-precorrin 5A hydrolase / cobalt-factor III methyltransferase / precorrin-3B C17-methyltransferase: MPLG2_3512.
(5) Precorrin 4 <=> Precorrin 5. S-Adenosyl-L-methionine + Precorrin 4 <=> S-Adenosyl-L-homocysteine + Precorrin 5 (R05181, EC 2.1.1.133). Catalysed by precorrin-4/cobalt-precorrin-4 C11-methyltransferase: cbiF.
(6) Precorrin 5 <=> Precorrin 6X. Precorrin 6X + Acetate + S-Adenosyl-L-homocysteine <=> Precorrin 5 + S-Adenosyl-L-methionine + H2O (R05219, EC 2.1.1.152). Catalysed by precorrin-6A synthase: cobF (MPLG2_3517).
(7) Precorrin 6X <=> Precorrin 6Y. Precorrin 6Y + NADP+ <=> Precorrin 6X + NADPH + H+ (R05150, EC 1.3.1.54). Catalysed by precorrin-6A/cobalt-precorrin-6A reductase: cobK.
(8) Precorrin 6Y <=> Precorrin 8X. Reaction R05149. No gene is listed for this step.
(9) Precorrin 8X <=> Hydrogenobyrinate (R05177, EC 5.4.99.61). Catalysed by precorrin-8X/cobalt-precorrin-8 methylmutase: cobH.
(10) Hydrogenobyrinate <=> Hydrogenobyrinate a,c diamide. Hydrogenobyrinate + 2 L-Glutamine + 2 ATP + 2 H2O <=> Hydrogenobyrinate a,c diamide + 2 Orthophosphate + 2 L-Glutamate + 2 ADP (R05224, EC 6.3.5.9). Catalysed by cobyrinic acid a,c-diamide synthase: cobB.
(11) Hydrogenobyrinate a,c diamide <=> Cob(II)yrinate a,c diamide. Reaction R05227. No gene is listed for this step.

Reaction sequence 46:
(1) L-Glutamine <=> Carbamoyl phosphate. 2 ATP + L-Glutamine + HCO3- + H2O <=> 2 ADP + Orthophosphate + L-Glutamate + Carbamoyl phosphate (R00575, EC 6.3.5.5). Catalysed by carbamoyl-phosphate synthase large subunit: pyrAB (MPLG2_1440); carbamoyl-phosphate synthase small subunit: pyrAA (MPLG2_1441).
(2) Carbamoyl phosphate <=> N-Carbamoyl-L-aspartate. Carbamoyl phosphate + L-Aspartate <=> Orthophosphate + N-Carbamoyl-L-aspartate (R01397, EC 2.1.3.2). Catalysed by aspartate carbamoyltransferase catalytic subunit: pyrB (MPLG2_0529).
(3) N-Carbamoyl-L-aspartate <=> (S)-Dihydroorotate. (S)-Dihydroorotate + H2O <=> N-Carbamoyl-L-aspartate (R01993, EC 3.5.2.3). Catalysed by dihydroorotase: pyrC (MPLG2_0528).
(4) (S)-Dihydroorotate <=> Orotate. (S)-Dihydroorotate + Fumarate <=> Orotate + Succinate (R01867, EC 1.3.98.1). Catalysed by dihydroorotate dehydrogenase (fumarate): MPLG2_2719. Alternatively: (S)-Dihydroorotate + Quinone <=> Orotate + Hydroquinone (R01868, EC 1.3.5.2). Catalysed by dihydroorotate dehydrogenase: pyrD (MPLG2_1439).
(5) Orotate + 5-Phospho-alpha-D-ribose 1-diphosphate <=> Orotidine 5'-phosphate. Orotidine 5'-phosphate + Diphosphate <=> Orotate + 5-Phospho-alpha-D-ribose 1-diphosphate (R01870, EC 2.4.2.10). Catalysed by orotate phosphoribosyltransferase: pyrE (MPLG2_0160).
(6) Orotidine 5'-phosphate <=> UMP. Orotidine 5'-phosphate <=> UMP + CO2 (R00965, EC 4.1.1.23). Catalysed by orotidine-5'-phosphate decarboxylase: pyrF (MPLG2_1438).

Reaction sequence 47 (genes listed for only part of it):
(1) Chorismate <=> Isochorismate (R01717, EC 5.4.4.2). Catalysed by menaquinone-specific isochorismate synthase: menF (MPLG2_0338).
(2) Isochorismate <=> 2-Succinyl-5-enolpyruvyl-6-hydroxy-3-cyclohexene-1-carboxylate. Isochorismate + 2-Oxoglutarate <=> 2-Succinyl-5-enolpyruvyl-6-hydroxy-3-cyclohexene-1-carboxylate + CO2 (R08165, EC 2.2.1.9). Catalysed by 2-succinyl-5-enolpyruvyl-6-hydroxy-3-cyclohexene-1-carboxylate synthase: menD (MPLG2_0331).
(3) 2-Succinyl-5-enolpyruvyl-6-hydroxy-3-cyclohexene-1-carboxylate <=> (1R,6R)-6-Hydroxy-2-succinylcyclohexa-2,4-diene-1-carboxylate. Reaction R08166. No gene is listed for this step.
(4) (1R,6R)-6-Hydroxy-2-succinylcyclohexa-2,4-diene-1-carboxylate <=> 2-Succinylbenzoate. 2-Succinylbenzoate + H2O <=> (1R,6R)-6-Hydroxy-2-succinylcyclohexa-2,4-diene-1-carboxylate (R04031, EC 4.2.1.113). Catalysed by o-succinylbenzoate synthase: menC (MPLG2_0330), MPLG2_1801.
(5) 2-Succinylbenzoate <=> 2-Succinylbenzoyl-CoA. ATP + 2-Succinylbenzoate + CoA <=> AMP + Diphosphate + 2-Succinylbenzoyl-CoA (R04030, EC 6.2.1.26). Catalysed by o-succinylbenzoate---CoA ligase: menE (MPLG2_0328).
(6) 2-Succinylbenzoyl-CoA <=> 1,4-Dihydroxy-2-naphthoyl-CoA. 2-Succinylbenzoyl-CoA <=> 1,4-Dihydroxy-2-naphthoyl-CoA + H2O (R07263, EC 4.1.3.36). Catalysed by naphthoate synthase: menB (MPLG2_2847).
(7) 1,4-Dihydroxy-2-naphthoyl-CoA <=> 1,4-Dihydroxy-2-naphthoate. Reaction R07262. No gene is listed for this step.
(8) 1,4-Dihydroxy-2-naphthoate + all-trans-Polyprenyl diphosphate <=> Demethylmenaquinol. all-trans-Polyprenyl diphosphate + 1,4-Dihydroxy-2-naphthoate <=> Demethylmenaquinol + Diphosphate + CO2 (R10757, EC 2.5.1.74). Catalysed by 1,4-dihydroxy-2-naphthoate polyprenyltransferase: menA (MPLG2_0329).
(9) Demethylmenaquinol <=> Menaquinol. Demethylmenaquinol + S-Adenosyl-L-methionine <=> Menaquinol + S-Adenosyl-L-homocysteine (R09736, EC 2.1.1.163). Catalysed by demethylmenaquinone methyltransferase / 2-methoxy-6-polyprenyl-1,4-benzoquinol methylase: menG (MPLG2_0334).

Reaction sequence 48 (genes listed for only part of it):
(1) L-Glutamyl-tRNA(Glu) <=> (S)-4-Amino-5-oxopentanoate. Reaction R04109 (hemA), as in step 2 of reaction sequence 43.
(2) (S)-4-Amino-5-oxopentanoate <=> 5-Aminolevulinate. Reaction R02272 (MPLG2_0092, hemL), as in step 3 of reaction sequence 43.
(3) 5-Aminolevulinate <=> Porphobilinogen. Reaction R00036 (hemB), as in step 4 of reaction sequence 43.
(4) Porphobilinogen <=> Hydroxymethylbilane. Reaction R00084 (hemC), as in step 5 of reaction sequence 43.
(5) Hydroxymethylbilane <=> Uroporphyrinogen III. Reaction R03165. No gene is listed for this step.
(6) Uroporphyrinogen III <=> Coproporphyrinogen III. Reaction R03197 (hemE), as in step 7 of reaction sequence 43.
(7) Coproporphyrinogen III <=> Coproporphyrin III. Coproporphyrinogen III + 3 Oxygen <=> Coproporphyrin III + 3 Hydrogen peroxide (R04178, EC 1.3.3.15). Catalysed by protoporphyrinogen/coproporphyrinogen III oxidase: MPLG2_3327.
(8) Coproporphyrin III <=> Fe-coproporphyrin III. Fe-coproporphyrin III + 2 H+ <=> Coproporphyrin III + Fe2+ (R11329, EC 4.99.1.9). Catalysed by protoporphyrin/coproporphyrin ferrochelatase: hemH.
(9) Fe-coproporphyrin III <=> Heme. Reaction R11522. No gene is listed for this step.

Reaction sequence 49 (genes listed for only part of it):
(1) Phosphoenolpyruvate + D-Erythrose 4-phosphate <=> 2-Dehydro-3-deoxy-D-arabino-heptonate 7-phosphate. Phosphoenolpyruvate + D-Erythrose 4-phosphate + H2O <=> 2-Dehydro-3-deoxy-D-arabino-heptonate 7-phosphate + Orthophosphate (R01826, EC 2.5.1.54). Catalysed by 3-deoxy-7-phosphoheptulonate synthase: aroH (MPLG2_2422).
(2) 2-Dehydro-3-deoxy-D-arabino-heptonate 7-phosphate <=> 3-Dehydroquinate. 2-Dehydro-3-deoxy-D-arabino-heptonate 7-phosphate <=> 3-Dehydroquinate + Orthophosphate (R03083, EC 4.2.3.4). Catalysed by 3-dehydroquinate synthase: aroB (MPLG2_1451).
(3) 3-Dehydroquinate <=> 3-Dehydroshikimate. 3-Dehydroquinate <=> 3-Dehydroshikimate + H2O (R03084, EC 4.2.1.10). Catalysed by 3-dehydroquinate dehydratase II: aroQ (MPLG2_2172).
(4) 3-Dehydroshikimate <=> Shikimate. Reaction R02413. No gene is listed for this step.
(5) Shikimate <=> Shikimate 3-phosphate. ATP + Shikimate <=> ADP + Shikimate 3-phosphate (R02412, EC 2.7.1.71). Catalysed by shikimate kinase: aroK (MPLG2_1452).
(6) Shikimate 3-phosphate <=> 5-O-(1-Carboxyvinyl)-3-phosphoshikimate. Phosphoenolpyruvate + Shikimate 3-phosphate <=> Orthophosphate + 5-O-(1-Carboxyvinyl)-3-phosphoshikimate (R03460, EC 2.5.1.19). Catalysed by 3-phosphoshikimate 1-carboxyvinyltransferase: aroA (MPLG2_1177).
(7) 5-O-(1-Carboxyvinyl)-3-phosphoshikimate <=> Chorismate. 5-O-(1-Carboxyvinyl)-3-phosphoshikimate <=> Chorismate + Orthophosphate (R01714, EC 4.2.3.5). Catalysed by chorismate synthase: aroF (MPLG2_1453).

Reaction sequence 50:
(1) Chorismate <=> Anthranilate. Chorismate + Ammonia <=> Anthranilate + Pyruvate + H2O (R00985, EC 4.1.3.27). Catalysed by anthranilate synthase component I: trpE (MPLG2_1083). Alternatively: Chorismate + L-Glutamine <=> Anthranilate + Pyruvate + L-Glutamate (R00986, EC 4.1.3.27). Catalysed by anthranilate synthase component I: trpE.
(2) Anthranilate <=> N-(5-Phospho-D-ribosyl)anthranilate. N-(5-Phospho-D-ribosyl)anthranilate + Diphosphate <=> Anthranilate + 5-Phospho-alpha-D-ribose 1-diphosphate (R01073, EC 2.4.2.18). Catalysed by anthranilate phosphoribosyltransferase: trpD (MPLG2_2439).
(3) N-(5-Phospho-D-ribosyl)anthranilate <=> 1-(2-Carboxyphenylamino)-1-deoxy-D-ribulose 5-phosphate (R03509, EC 5.3.1.24). Catalysed by phosphoribosyl isomerase A: hisA.
(4) 1-(2-Carboxyphenylamino)-1-deoxy-D-ribulose 5-phosphate <=> Indoleglycerol phosphate. 1-(2-Carboxyphenylamino)-1-deoxy-D-ribulose 5-phosphate <=> Indoleglycerol phosphate + CO2 + H2O (R03508, EC 4.1.1.48). Catalysed by indole-3-glycerol phosphate synthase: trpC (MPLG2_1080).
(5) Indoleglycerol phosphate <=> L-Tryptophan. L-Serine + Indoleglycerol phosphate <=> L-Tryptophan + D-Glyceraldehyde 3-phosphate + H2O (R02722, EC 4.2.1.20). Catalysed by tryptophan synthase alpha chain: trpA (MPLG2_1077); tryptophan synthase beta chain: trpB (MPLG2_1078); tryptophan synthase beta chain: trpB (MPLG2_2519).

Reaction sequence 51 (genes listed for only part of it):
(1) Oxaloacetate + Propanoyl-CoA <=> 2-Methylcitrate. Reaction R00931. No gene is listed for this step.
(2) 2-Methylcitrate <=> 2-Methyl-trans-aconitate. Reaction R11263. No gene is listed for this step.
(3) 2-Methyl-trans-aconitate <=> (Z)-But-2-ene-1,2,3-tricarboxylate. Reaction R11264. No gene is listed for this step.
(4) (Z)-But-2-ene-1,2,3-tricarboxylate <=> (2S,3R)-3-Hydroxybutane-1,2,3-tricarboxylate. (2S,3R)-3-Hydroxybutane-1,2,3-tricarboxylate <=> (Z)-But-2-ene-1,2,3-tricarboxylate + H2O (R04425, EC 4.2.1.99). Catalysed by aconitate hydratase A / 2-methylisocitrate dehydratase: citB.
(5) (2S,3R)-3-Hydroxybutane-1,2,3-tricarboxylate <=> Succinate. (2S,3R)-3-Hydroxybutane-1,2,3-tricarboxylate <=> Pyruvate + Succinate (R00409, EC 4.1.3.30). Catalysed by isocitrate/methylisocitrate lyase: MPLG2_3173.
(6) Succinate <=> Fumarate. Reaction R02164 (sdhA, MPLG2_1876, MPLG2_1878), as in step 8 of reaction sequence 1.
(7) Fumarate <=> (S)-Malate. Reaction R01082 (MPLG2_0263, fumC), as in step 9 of reaction sequence 1.
(8) (S)-Malate <=> Oxaloacetate. Reaction R00342 (mdh), as in step 10 of reaction sequence 1.

Reaction sequence 52 (genes listed for only part of it):
(1) D-Glucose 1-phosphate <=> ADP-glucose. ATP + D-Glucose 1-phosphate <=> Diphosphate + ADP-glucose (R00948, EC 2.7.7.27). Catalysed by glucose-1-phosphate adenylyltransferase: glgC (MPLG2_2533).
(2) ADP-glucose <=> Amylose. Reaction R02421. No gene is listed for this step.
(3) Amylose <=> Starch (R02110, EC 2.4.1.18). Catalysed by 1,4-alpha-glucan branching enzyme: MPLG2_0255, glgB (MPLG2_1119), MPLG2_3075.
(4) Starch <=> Maltodextrin. Reaction R11261. No gene is listed for this step.
(5) Maltodextrin <=> 1-alpha-D-[(1->4)-alpha-D-Glucosyl](n-1)-alpha-D-glucopyranoside (R01824, EC 5.4.99.15). Catalysed by (1->4)-alpha-D-glucan 1-alpha-D-glucosylmutase: MPLG2_2472.
(6) 1-alpha-D-[(1->4)-alpha-D-Glucosyl](n-1)-alpha-D-glucopyranoside <=> alpha,alpha-Trehalose. 1-alpha-D-[(1->4)-alpha-D-Glucosyl](n-1)-alpha-D-glucopyranoside + H2O <=> alpha,alpha-Trehalose + Maltodextrin (R11256, EC 3.2.1.141). Catalysed by maltooligosyltrehalose trehalohydrolase: treZ (MPLG2_2473).

Reaction sequence 53 (genes listed for only part of it):
(1) Acetyl-CoA <=> Malonyl-CoA. ATP + Acetyl-CoA + HCO3- <=> ADP + Orthophosphate + Malonyl-CoA (R00742, EC 6.4.1.2). Catalysed by acetyl-CoA/propionyl-CoA/long-chain acyl-CoA carboxylase, biotin carboxylase, biotin carboxyl carrier protein: bccA (MPLG2_2219).
(2) Malonyl-CoA <=> Malonyl-[acyl-carrier protein]. Malonyl-CoA + Acyl-carrier protein <=> CoA + Malonyl-[acyl-carrier protein] (R01626, EC 2.3.1.39). Catalysed by [acyl-carrier-protein] S-malonyltransferase: fabD (MPLG2_1292).
(3) From the substrate of step 1: Acetyl-CoA <=> Acetyl-[acyl-carrier protein]. Reaction R01624. No gene is listed for this step.
(4) Acetyl-[acyl-carrier protein] + Malonyl-[acyl-carrier protein] <=> Acetoacetyl-[acp]. Acetyl-[acyl-carrier protein] + Malonyl-[acyl-carrier protein] <=> Acetoacetyl-[acp] + CO2 + Acyl-carrier protein (R04355, EC 2.3.1.179). Catalysed by 3-oxoacyl-[acyl-carrier-protein] synthase II: fabF (MPLG2_1295).
  Alternative to steps 3-4: Acetyl-CoA + Malonyl-[acyl-carrier protein] <=> Acetoacetyl-[acp]. Acetyl-CoA + Malonyl-[acyl-carrier protein] <=> Acetoacetyl-[acp] + CoA + CO2 (R10707, EC 2.3.1.180). Catalysed by 3-oxoacyl-[acyl-carrier-protein] synthase III: fabH (MPLG2_1293), MPLG2_2569.

Reaction sequence 54 (genes listed for only part of it):
(1) GTP <=> (8S)-3',8-Cyclo-7,8-dihydroguanosine 5'-triphosphate. GTP + S-Adenosyl-L-methionine + Reduced acceptor <=> (8S)-3',8-Cyclo-7,8-dihydroguanosine 5'-triphosphate + 5'-Deoxyadenosine + L-Methionine + Acceptor (R09394, EC 4.1.99.22). Catalysed by GTP 3',8-cyclase: moaA (MPLG2_3951).
(2) (8S)-3',8-Cyclo-7,8-dihydroguanosine 5'-triphosphate <=> Precursor Z. (8S)-3',8-Cyclo-7,8-dihydroguanosine 5'-triphosphate + H2O <=> Precursor Z + Diphosphate (R11372, EC 4.6.1.17). Catalysed by cyclic pyranopterin monophosphate synthase: moaC (MPLG2_2606).
(3) Precursor Z <=> Molybdopterin. Precursor Z + 2 Thiocarboxy-[sulfur-carrier protein] <=> Molybdopterin + 2 Sulfur-carrier protein (R09395, EC 2.8.1.12). Catalysed by molybdopterin synthase catalytic subunit: moaE (MPLG2_0018).
(4) Molybdopterin <=> Adenylated molybdopterin. Reaction R09726. No gene is listed for this step.
(5) Adenylated molybdopterin <=> Molybdoenzyme molybdenum cofactor. Adenylated molybdopterin + Molybdate <=> Molybdoenzyme molybdenum cofactor + AMP + H2O (R09735, EC 2.10.1.1). Catalysed by molybdopterin molybdotransferase: moaE (MPLG2_2607), MPLG2_3822.

Reaction sequence 55 (genes listed for only part of it):
(1) AMP <=> IMP. Reaction R00181. No gene is listed for this step.
(2) IMP <=> Inosine. IMP + H2O <=> Inosine + Orthophosphate (R01126, EC 3.1.3.5). Catalysed by 5'-nucleotidase: MPLG2_2949; 5'-nucleotidase: hdpA (MPLG2_1783).
(3) From the substrate of step 1: AMP <=> Adenosine. AMP + H2O <=> Adenosine + Orthophosphate (R00183, EC 3.1.3.5). Catalysed by 5'-nucleotidase: MPLG2_2949; 5'-nucleotidase: hdpA.
(4) Adenosine <=> Inosine. Adenosine + H2O <=> Inosine + Ammonia (R01560, EC 3.5.4.4). Catalysed by adenosine deaminase: MPLG2_3397; purine-nucleoside/S-methyl-5'-thioadenosine phosphorylase / adenosine deaminase: MPLG2_2095.
(5) Inosine <=> Hypoxanthine. Inosine + Orthophosphate <=> Hypoxanthine + alpha-D-Ribose 1-phosphate (R01863, EC 2.4.2.1). Catalysed by purine-nucleoside phosphorylase: punA (MPLG2_2224); purine-nucleoside/S-methyl-5'-thioadenosine phosphorylase / adenosine deaminase: MPLG2_2095.
(6) Hypoxanthine <=> Xanthine. Reaction R01768 or R01769. No gene is listed for this step.
(7) Xanthine <=> Urate. Reaction R02103 or R02107. No gene is listed for this step.

Reaction sequence 56 (genes listed for only part of it):
(1) L-Glutamate <=> 4-Aminobutanoate. Reaction R00261. No gene is listed for this step.
(2) 4-Aminobutanoate <=> Succinate semialdehyde. 4-Aminobutanoate + 2-Oxoglutarate <=> Succinate semialdehyde + L-Glutamate (R01648, EC 2.6.1.19). Catalysed by 4-aminobutyrate aminotransferase / (S)-3-amino-2-methylpropionate transaminase / 5-aminovalerate transaminase: gabT (MPLG2_1628).
(3) Succinate semialdehyde <=> Succinate. Succinate semialdehyde + NAD+ + H2O <=> Succinate + NADH + H+ (R00713, EC 1.2.1.16). Catalysed by succinate-semialdehyde dehydrogenase / glutarate-semialdehyde dehydrogenase: gabD (MPLG2_1990), sad (MPLG2_3414). Alternatively: Succinate semialdehyde + NADP+ + H2O <=> Succinate + NADPH + H+ (R00714, EC 1.2.1.16, 1.2.1.79). Catalysed by succinate-semialdehyde dehydrogenase / glutarate-semialdehyde dehydrogenase: gabD, sad.

Reaction sequence 57:
(1) Dimethylallyl diphosphate + Isopentenyl diphosphate <=> Geranyl diphosphate. Dimethylallyl diphosphate + Isopentenyl diphosphate <=> Diphosphate + Geranyl diphosphate (R01658, EC 2.5.1.1). Catalysed by geranylgeranyl diphosphate synthase, type I: MPLG2_2413, idi (MPLG2_3614).
(2) Geranyl diphosphate + Isopentenyl diphosphate <=> trans,trans-Farnesyl diphosphate. Geranyl diphosphate + Isopentenyl diphosphate <=> Diphosphate + trans,trans-Farnesyl diphosphate (R02003, EC 2.5.1.10). Catalysed by geranylgeranyl diphosphate synthase, type I: MPLG2_2413, idi.
(3) trans,trans-Farnesyl diphosphate + Isopentenyl diphosphate <=> Geranylgeranyl diphosphate. trans,trans-Farnesyl diphosphate + Isopentenyl diphosphate <=> Diphosphate + Geranylgeranyl diphosphate (R02061, EC 2.5.1.29). Catalysed by geranylgeranyl diphosphate synthase, type I: MPLG2_2413, idi.

Reaction sequence 58:
(1) L-Methionine <=> S-Adenosyl-L-methionine. Orthophosphate + Diphosphate + S-Adenosyl-L-methionine <=> ATP + L-Methionine + H2O (R00177, EC 2.5.1.6). Catalysed by S-adenosylmethionine synthetase: metK (MPLG2_1433).

Name of this pathway: Metabolic pathways - Micropruina glycogenica
KEGG pathway mgg01100
